# Carbon metabolism - Secundilactobacillus malefermentans
KEGG pathway lmae01200
Organism: Secundilactobacillus malefermentans (Prokaryotes > Bacteria > Bacilli > Secundilactobacillus)
The steps and any description are KEGG's general ones. This genome's genes are matched to them by orthology.
Only part of this genome's gene assignments is listed here.
Class: Pathway map

Carbon metabolism is the most basic aspect of life. This map presents an overall view of central carbon metabolism, where the number of carbons is shown for each compound denoted by a circle, excluding a cofactor (CoA, CoM, THF, or THMPT) that is replaced by an asterisk. The map contains carbon utilization pathways of glycolysis (map00010), pentose phosphate pathway (map00030), and citrate cycle (map00020), and six known carbon fixation pathways (map00710 and map00720) as well as some pathways of methane metabolism (map00680). The six carbon fixation pathways are: (1) reductive pentose phosphate cycle (Calvin cycle) in plants and cyanobacteria that perform oxygenic photosynthesis, (2) reductive citrate cycle in photosynthetic green sulfur bacteria and some chemolithoautotrophs, (3) 3-hydroxypropionate bi-cycle in photosynthetic green nonsulfur bacteria, two variants of 4-hydroxybutyrate pathways in Crenarchaeota called (4) hydroxypropionate-hydroxybutyrate cycle and (5) dicarboxylate-hydroxybutyrate cycle, and (6) reductive acetyl-CoA pathway in methanogenic bacteria.

Glycolysis, core module involving three-carbon compounds (module M00002, complete in this genome):
1) Glycerone phosphate <=> D-Glyceraldehyde 3-phosphate. D-Glyceraldehyde 3-phosphate <=> Glycerone phosphate (R01015, EC 5.3.1.1). Catalysed by triosephosphate isomerase (TIM): FGL90_07650.
2) D-Glyceraldehyde 3-phosphate <=> 3-Phospho-D-glyceroyl phosphate. D-Glyceraldehyde 3-phosphate + Orthophosphate + NAD+ <=> 3-Phospho-D-glyceroyl phosphate + NADH + H+ (R01061, EC 1.2.1.12). Catalysed by glyceraldehyde 3-phosphate dehydrogenase (phosphorylating): gap (FGL90_07640).
3) 3-Phospho-D-glyceroyl phosphate <=> 3-Phospho-D-glycerate. ATP + 3-Phospho-D-glycerate <=> ADP + 3-Phospho-D-glyceroyl phosphate (R01512, EC 2.7.2.3). Catalysed by phosphoglycerate kinase: FGL90_07645.
4) 3-Phospho-D-glycerate <=> 2-Phospho-D-glycerate. 2-Phospho-D-glycerate <=> 3-Phospho-D-glycerate (R01518, EC 5.4.2.11). Catalysed by 2,3-bisphosphoglycerate-dependent phosphoglycerate mutase: FGL90_06310, FGL90_07255.
5) 2-Phospho-D-glycerate <=> Phosphoenolpyruvate. 2-Phospho-D-glycerate <=> Phosphoenolpyruvate + H2O (R00658, EC 4.2.1.11). Catalysed by enolase 1/2/3: FGL90_06450, eno (FGL90_07655).
6) Phosphoenolpyruvate => Pyruvate. ATP + Pyruvate <=> ADP + Phosphoenolpyruvate (R00200, EC 2.7.1.40). Catalysed by pyruvate kinase: pyk (FGL90_09120).

Pentose phosphate pathway, oxidative phase, glucose-6P => ribulose-5P (module M00006, complete in this genome):
1) beta-D-Glucose 6-phosphate => D-Glucono-1,5-lactone 6-phosphate. beta-D-Glucose 6-phosphate + NADP+ <=> D-Glucono-1,5-lactone 6-phosphate + NADPH + H+ (R02736, EC 1.1.1.363, 1.1.1.49). Catalysed by glucose-6-phosphate 1-dehydrogenase: FGL90_05020. Alternatively: beta-D-Glucose 6-phosphate + NAD+ <=> D-Glucono-1,5-lactone 6-phosphate + NADH + H+ (R10907, EC 1.1.1.363). Catalysed by glucose-6-phosphate 1-dehydrogenase: FGL90_05020.
2) D-Glucono-1,5-lactone 6-phosphate => 6-Phospho-D-gluconate. D-Glucono-1,5-lactone 6-phosphate + H2O <=> 6-Phospho-D-gluconate (R02035, EC 3.1.1.31). Catalysed by 6-phosphogluconolactonase: FGL90_02775.
3) 6-Phospho-D-gluconate => D-Ribulose 5-phosphate. 6-Phospho-D-gluconate + NADP+ <=> D-Ribulose 5-phosphate + CO2 + NADPH + H+ (R01528, EC 1.1.1.44). Catalysed by 6-phosphogluconate dehydrogenase: gnd (FGL90_01485), gndA (FGL90_05015). Alternatively: 6-Phospho-D-gluconate + NAD+ <=> D-Ribulose 5-phosphate + CO2 + NADH + H+ (R10221, EC 1.1.1.343). Catalysed by 6-phosphogluconate dehydrogenase: gnd, gndA.

Phosphate acetyltransferase-acetate kinase pathway, acetyl-CoA => acetate (module M00579, complete in this genome):
1) Acetyl-CoA <=> Acetyl phosphate. Acetyl-CoA + Orthophosphate <=> CoA + Acetyl phosphate (R00230, EC 2.3.1.8). Catalysed by phosphate acetyltransferase: pta (FGL90_07705).
2) Acetyl phosphate <=> Acetate. ATP + Acetate <=> ADP + Acetyl phosphate (R00315, EC 2.7.2.1). Catalysed by acetate kinase: FGL90_03150, FGL90_03230, FGL90_08600.

Pentose phosphate pathway (Pentose phosphate cycle) (module M00004, partly present):
1) beta-D-Glucose 6-phosphate => D-Glucono-1,5-lactone 6-phosphate. Reaction R02736 (FGL90_05020), as in step 1 of module M00006. Alternatively: Reaction R10907 (FGL90_05020), as in step 1 of module M00006.
2) D-Glucono-1,5-lactone 6-phosphate => 6-Phospho-D-gluconate. Reaction R02035 (FGL90_02775), as in step 2 of module M00006.
3) 6-Phospho-D-gluconate => D-Ribulose 5-phosphate. Reaction R01528 (gnd, gndA), as in step 3 of module M00006. Alternatively: Reaction R10221 (gnd, gndA), as in step 3 of module M00006.
4) D-Ribulose 5-phosphate <=> D-Xylulose 5-phosphate (R01529, EC 5.1.3.1). Catalysed by ribulose-phosphate 3-epimerase: FGL90_09775.
5) From the product of step 3: D-Ribulose 5-phosphate <=> D-Ribose 5-phosphate. D-Ribose 5-phosphate <=> D-Ribulose 5-phosphate (R01056, EC 5.3.1.6). Catalysed by ribose 5-phosphate isomerase A: rpiA (FGL90_06185).
6) D-Ribose 5-phosphate + D-Xylulose 5-phosphate <=> Sedoheptulose 7-phosphate + D-Glyceraldehyde 3-phosphate. Reaction R01641.
7) Sedoheptulose 7-phosphate + D-Glyceraldehyde 3-phosphate <=> D-Erythrose 4-phosphate + D-Fructose 6-phosphate (R08575, EC 2.2.1.2). Catalysed by transaldolase: FGL90_03960.
8) D-Erythrose 4-phosphate + D-Xylulose 5-phosphate <=> D-Fructose 6-phosphate + D-Glyceraldehyde 3-phosphate. Reaction R01067.
9) D-Fructose 6-phosphate <=> alpha-D-Glucose 6-phosphate. alpha-D-Glucose 6-phosphate <=> D-Fructose 6-phosphate (R13199, EC 5.3.1.9). Catalysed by glucose-6-phosphate isomerase: FGL90_08030.
10) alpha-D-Glucose 6-phosphate <=> beta-D-Glucose 6-phosphate (R02739, EC 5.3.1.9). Catalysed by glucose-6-phosphate isomerase: FGL90_08030.

Serine biosynthesis, glycerate-3P => serine (module M00020, partly present):
1) 3-Phospho-D-glycerate => 3-Phosphonooxypyruvate. 3-Phospho-D-glycerate + NAD+ <=> 3-Phosphonooxypyruvate + NADH + H+ (R01513, EC 1.1.1.95). Catalysed by D-3-phosphoglycerate dehydrogenase / 2-oxoglutarate reductase: FGL90_02905, FGL90_03110.
2) 3-Phosphonooxypyruvate => O-Phospho-L-serine. O-Phospho-L-serine + 2-Oxoglutarate <=> 3-Phosphonooxypyruvate + L-Glutamate (R04173, EC 2.6.1.52). Catalysed by phosphoserine aminotransferase: serC (FGL90_03105).
3) O-Phospho-L-serine => L-Serine. Reaction R00582.

Further reactions:
  Fumarate <=> (S)-Malate. (S)-Malate <=> Fumarate + H2O (R01082, EC 4.2.1.2). Catalysed by fumarate hydratase, class II: FGL90_03735.
  Acetoacetyl-CoA <=> Acetyl-CoA. 2 Acetyl-CoA <=> CoA + Acetoacetyl-CoA (R00238, EC 2.3.1.9). Catalysed by acetyl-CoA C-acetyltransferase: FGL90_04935, FGL90_07890.
  Pyruvate => Phosphoenolpyruvate. ATP + Pyruvate + Orthophosphate <=> AMP + Phosphoenolpyruvate + Diphosphate (R00206, EC 2.7.9.1). Catalysed by pyruvate, orthophosphate dikinase: FGL90_04450.
  alpha-D-Glucose => alpha-D-Glucose 6-phosphate. ATP + alpha-D-Glucose <=> ADP + alpha-D-Glucose 6-phosphate (R01786, EC 2.7.1.2). Catalysed by glucokinase: FGL90_00035.
  Glycine => L-Serine. 5,10-Methylenetetrahydrofolate + Glycine + H2O <=> Tetrahydrofolate + L-Serine (R00945, EC 2.1.2.1). Catalysed by glycine hydroxymethyltransferase: FGL90_08110.
  Glycine => Ammonia. Glycine + Tetrahydrofolate + NAD+ <=> 5,10-Methylenetetrahydrofolate + Ammonia + CO2 + NADH + H+ (R01221, EC 1.4.1.27). Catalysed by dihydrolipoyl dehydrogenase: lpdA (FGL90_00785).
  (S)-Malate <=> Pyruvate. (S)-Malate + NAD+ <=> Pyruvate + CO2 + NADH + H+ (R00214, EC 1.1.1.38). Catalysed by malate dehydrogenase (oxaloacetate-decarboxylating): FGL90_03690.
  Formate + Tetrahydrofolate => 10-Formyltetrahydrofolate. Tetrahydrofolate + Formate + ATP <=> ADP + Orthophosphate + 10-Formyltetrahydrofolate (R00943, EC 6.3.4.3). Catalysed by formate--tetrahydrofolate ligase: FGL90_09460.
  10-Formyltetrahydrofolate => 5,10-Methenyltetrahydrofolate. 5,10-Methenyltetrahydrofolate + H2O <=> 10-Formyltetrahydrofolate + H+ (R01655, EC 3.5.4.9). Catalysed by methylenetetrahydrofolate dehydrogenase (NADP+) / methenyltetrahydrofolate cyclohydrolase: FGL90_09880.
  5,10-Methenyltetrahydrofolate => 5,10-Methylenetetrahydrofolate. 5,10-Methylenetetrahydrofolate + NADP+ <=> 5,10-Methenyltetrahydrofolate + NADPH (R01220, EC 1.5.1.5). Catalysed by methylenetetrahydrofolate dehydrogenase (NADP+) / methenyltetrahydrofolate cyclohydrolase: FGL90_09880.
  5,10-Methylenetetrahydrofolate => 5-Methyltetrahydrofolate. 5-Methyltetrahydrofolate + NAD+ <=> 5,10-Methylenetetrahydrofolate + NADH + H+ (R07168, EC 1.5.1.54). Catalysed by methylenetetrahydrofolate reductase (NADH): metF (FGL90_04305).
  Propanoyl-CoA => Propenoyl-CoA. Electron-transferring flavoprotein + Propanoyl-CoA <=> Reduced electron-transferring flavoprotein + Propenoyl-CoA (R04432, EC 1.3.8.1). Catalysed by butyryl-CoA dehydrogenase: FGL90_03415.
  Dihydrolipoylprotein => Lipoylprotein. Dihydrolipoylprotein + NAD+ <=> Lipoylprotein + NADH + H+ (R03815, EC 1.8.1.4). Catalysed by dihydrolipoyl dehydrogenase: lpdA.
  D-Ribose 5-phosphate <=> 5-Phospho-alpha-D-ribose 1-diphosphate. ATP + D-Ribose 5-phosphate <=> AMP + 5-Phospho-alpha-D-ribose 1-diphosphate (R01049, EC 2.7.6.1). Catalysed by ribose-phosphate pyrophosphokinase: FGL90_00945, FGL90_06850.
  Pyruvate => Acetyl-CoA. Pyruvate + CoA + NAD+ <=> Acetyl-CoA + CO2 + NADH + H+ (R00209, EC 1.2.1.104). Catalysed by pyruvate dehydrogenase E1 component subunit alpha: pdhA (FGL90_00800); pyruvate dehydrogenase E1 component subunit beta: FGL90_00795; dihydrolipoyl dehydrogenase: lpdA; pyruvate dehydrogenase E2 component (dihydrolipoyllysine-residue acetyltransferase): FGL90_00790.
  Butanoyl-CoA => Crotonoyl-CoA. Butanoyl-CoA + FAD <=> FADH2 + Crotonoyl-CoA (R01175, EC 1.3.8.1). Catalysed by butyryl-CoA dehydrogenase: FGL90_03415.
  2-Oxoglutarate => Succinyl-CoA. 2-Oxoglutarate + CoA + NAD+ <=> Succinyl-CoA + CO2 + NADH + H+ (R08549, EC 1.2.1.105). Catalysed by dihydrolipoyl dehydrogenase: lpdA.
  alpha-D-Glucose 6-phosphate <=> beta-D-Fructose 6-phosphate (R02740, EC 5.3.1.9). Catalysed by glucose-6-phosphate isomerase: FGL90_08030.
  Ammonia => Carbamoyl phosphate. ATP + Ammonia + HCO3- <=> ADP + Carbamoyl phosphate + H2O (R00150, EC 2.7.2.2). Catalysed by carbamate kinase: arcC (FGL90_00910).
  Formate => CO2. Formate + NAD+ <=> H+ + CO2 + NADH (R00519, EC 1.17.1.9). Catalysed by formate dehydrogenase: FGL90_03180.
  D-Gluconic acid => 6-Phospho-D-gluconate. ATP + D-Gluconic acid <=> ADP + 6-Phospho-D-gluconate (R01737, EC 2.7.1.12). Catalysed by gluconokinase: gntK (FGL90_01490).

Modules complete in this genome:
  Glycolysis, core module involving three-carbon compounds (M00002)
  PRPP biosynthesis, ribose-5P => PRPP (M00005)
  Pentose phosphate pathway, oxidative phase, glucose-6P => ribulose-5P (M00006)
  Phosphate acetyltransferase-acetate kinase pathway, acetyl-CoA => acetate (M00579)
  Pyruvate oxidation, pyruvate => acetyl-CoA (M00307)
